SRR22360833_bin.13 (ParkinsonLab/Chicken_microbiome): Bifidobacterium shunt
Organism: an organism or community that the file does not name
12 reactions and 4 genes.

- ADP + H+ + Phosphoenolpyruvate -> ATP + Pyruvate in the cytosol. ATP:pyruvate 2-O-phosphotransferase (EC 2.7.1.40), encoded by k141_195778_1916_3643.
- NAD + L-Lactate <-> H+ + Pyruvate + NADH in the cytosol. (S)-Lactate:NAD+ oxidoreductase (EC 1.1.1.27), encoded by k141_76151_798_7.
- H+ + Phosphoenolpyruvate + GDP -> Pyruvate + GTP in the cytosol. GTP:pyruvate 2-O-phosphotransferase (EC 2.7.1.40), encoded by k141_195778_1916_3643.
- H+ + Phosphoenolpyruvate + CDP -> Pyruvate + CTP in the cytosol. CTP:pyruvate 2-O-phosphotransferase (EC 2.7.1.40), encoded by k141_195778_1916_3643.
- H+ + UDP + Phosphoenolpyruvate -> Pyruvate + UTP in the cytosol. UTP:pyruvate 2-O-phosphotransferase (EC 2.7.1.40), encoded by k141_195778_1916_3643.
- H+ + Phosphoenolpyruvate + IDP -> Pyruvate + ITP in the cytosol. ITP:pyruvate 2-O-phosphotransferase (EC 2.7.1.40), encoded by k141_195778_1916_3643.
- Phosphate + NAD + Glyceraldehyde3-phosphate <-> H+ + NADH + 1,3-Bisphospho-D-glycerate in the cytosol. D-Glyceraldehyde-3-phosphate:NAD+ oxidoreductase(phosphorylating) (EC 1.2.1.12), encoded by k141_68374_210_1220.
- ATP + 3-Phosphoglycerate <-> ADP + 1,3-Bisphospho-D-glycerate in the cytosol. ATP:3-phospho-D-glycerate 1-phosphotransferase (EC 2.7.2.3), encoded by k141_193551_992_3.
- H+ + Phosphoenolpyruvate + dADP -> Pyruvate + dATP in the cytosol. dATP:pyruvate 2-O-phosphotransferase (EC 2.7.1.40), encoded by k141_195778_1916_3643.
- H+ + Phosphoenolpyruvate + dGDP -> Pyruvate + dGTP in the cytosol. dGTP:pyruvate 2-O-phosphotransferase (EC 2.7.1.40), encoded by k141_195778_1916_3643.
- H+ + Phosphoenolpyruvate + NDP -> Pyruvate + NTP in the cytosol. NTP:pyruvate O2-phosphotransferase (EC 2.7.1.40), encoded by k141_195778_1916_3643.
- NAD + 3-Mercaptolactate <-> H+ + NADH + Mercaptopyruvate in the cytosol. 3-Mercaptolactate:NAD+ oxidoreductase (EC 1.1.1.27), encoded by k141_76151_798_7.